Folate Metabolism in an organism or community that the file does not name
Subsystem of SRR9206196.asm1 (Gibbons-Lab/2021_microbiome_course_data), a genome-scale metabolic model of an organism or community that the file does not name. It holds 16 reactions and 15 genes.
The model file names no subsystems; reactions are grouped by the subsystem or pathway that their identifiers have in BiGG, VMH, KEGG or MetaCyc, so a group may be only a fragment of its pathway.

1. Alkaline phosphatase  Dihydroneopterin, EC 3.1.3.1
   2-Amino-4-hydroxy-6-(erythro-1,2,3-trihydroxypropyl)dihydropteridine triphosphate + 3 H2O => Dihydroneopterin + 2 H+ + 3 Phosphate  (cytosol)
   Genes: k141_300_67 or k141_48_4
   KEGG R04620; MetaNetX MNXR139295

2. Folate reductase, EC 1.5.1.3
   Folate + NADPH + H+ => 7,8-Dihydrofolate + NADP+  (cytosol)
   Genes: k141_28_93
   Rhea 31103, 31104; KEGG R02236; MetaNetX MNXR97400

3. Formimidoyltransferase cyclodeaminase reversible, EC 4.3.1.4
   5-Formiminotetrahydrofolate + 2 H+ => 5,10-Methenyltetrahydrofolate + Ammonium  (cytosol)
   Genes: k141_276_13
   Rhea 22736, 22737; KEGG R02302; MetaNetX MNXR99667

4. Methenyltetrahydrofolate cyclohydrolase, EC 1.5.1.15, 3.5.4.9
   H2O + 5,10-Methenyltetrahydrofolate <=> 10-Formyltetrahydrofolate + H+  (cytosol)
   Genes: k141_73_22
   Rhea 23700, 23701; KEGG R01655; MetaNetX MNXR101748

5. Methenyltetrahydrofolate cyclohydrolase, EC 1.5.1.15, 3.5.4.9
   H2O + 5,10-Methenyltetrahydrofolate => 10-Formyltetrahydrofolate + H+  (cytosol)
   Genes: k141_73_22
   Rhea 23700, 23701; KEGG R01655; MetaNetX MNXR101748

6. Methylenetetrahydrofolate dehydrogenase (NADP), EC 1.5.1.5
   5,10-Methylenetetrahydrofolate + NADP+ <=> 5,10-Methenyltetrahydrofolate + NADPH  (cytosol)
   Genes: k141_73_22
   Rhea 22812, 22813; KEGG R01220; MetaNetX MNXR101749

7. Tetrahydrofolate aminomethyltransferase, EC 2.1.2.10
   H2O + 5,10-Methenyltetrahydrofolate => 5-Formyltetrahydrofolate + H+  (cytosol)
   Genes: k141_276_58
   Rhea 34767, 34768; KEGG R02300; MetaNetX MNXR99614

8. Aminomethyltransferase, EC 2.1.2.10
   5-Formyltetrahydrofolate + H+ => H2O + 5,10-Methenyltetrahydrofolate  (cytosol)
   Genes: k141_28_18
   Rhea 34767, 34768; KEGG R02300; MetaNetX MNXR99614

9. 5-Formyltetrahydrofolate, EC 2.1.2.5
   5-Formyltetrahydrofolate + L-Glutamate => N-Formyl-L-glutamate + 5,6,7,8-Tetrahydrofolate  (cytosol)
   Genes: k141_276_13
   Rhea 23240, 23241; KEGG R03189; MetaNetX MNXR100282

10. Formate-tetrahydrofolate ligase, EC 6.3.4.3
   ATP + Formate + 5,6,7,8-Tetrahydrofolate => 10-Formyltetrahydrofolate + ADP + Phosphate  (cytosol)
   Genes: k141_73_22
   Rhea 20221, 20222; KEGG R00943; MetaNetX MNXR99672

11. Glycine Cleavage System, EC 1.4.4.2, 1.8.1.4, 2.1.2.10
   Glycine + NAD+ + 5,6,7,8-Tetrahydrofolate => CO2 + 5,10-Methylenetetrahydrofolate + NADH + Ammonium  (cytosol)
   Genes: k141_251_403 or (k141_251_342 and k141_28_18 and k141_324_171) or (k141_251_342 and k141_251_403 and k141_28_18 and k141_324_171)
   Rhea 27758, 27759; KEGG R01221; MetaNetX MNXR100330

12. Methylenetetrahydrofolate dehydrogenase  NAD, EC 1.5.1.15
   5,10-Methylenetetrahydrofolate + NAD+ => 5,10-Methenyltetrahydrofolate + NADH  (cytosol)
   Genes: k141_73_22
   Rhea 22892, 22893; KEGG R01218; MetaNetX MNXR101750

13. 5 10 methylenetetrahydrofolatereductase  NADPH, EC 1.5.1.20
   2 H+ + 5,10-Methylenetetrahydrofolate + NADPH => 5-Methyltetrahydrofolate + NADP+  (cytosol)
   Genes: k141_251_660 or k141_251_661
   Rhea 19817, 19818; KEGG R01224; MetaNetX MNXR101752

14. Glycolaldehyde dehydrogenase, EC 1.2.1.21
   Glycolaldehyde + H2O + NAD+ => Glycolate + 2 H+ + NADH  (cytosol)
   Rhea 20001, 20002; KEGG R01333; MetaNetX MNXR100060

15. 2-amino-4-hydroxy-6-hydroxymethyldihydropteridine diphosphokinase
   2 Amino 4 hydroxy 6 hydroxymethyl 7 8 dihydropteridine + ATP => 2 Amino 4 hydroxy 6 hydroxymethyl 7 8 dihydropteridine diphosphate + AMP + H+  (cytosol)
   Genes: k141_271_101 or k141_271_29
   MetaNetX MNXR138523

16. Dihydropteroate synthase, EC 2.5.1.15
   2 Amino 4 hydroxy 6 hydroxymethyl 7 8 dihydropteridine diphosphate + 4-Aminobenzoate => Dihydropteroate + Diphosphate  (cytosol)
   Genes: k141_181_204
   MetaNetX MNXR143108

Genes: k141_300_67, k141_48_4, k141_181_204, k141_28_93, k141_28_18, k141_276_13, k141_73_22, k141_251_403, k141_251_342, k141_324_171, k141_271_101, k141_271_29, k141_251_660, k141_251_661, k141_276_58